Aminobenzoate degradation in Clostridioides difficile R20291
Subsystem of Clostridium difficile R20291 (csbl/Jenior_CdifficileGENRE_2021), a genome-scale metabolic model of Clostridioides difficile R20291. It holds 3 reactions and 2 genes.
The model file names no subsystems; reactions are grouped by the subsystem or pathway that their identifiers have in BiGG, VMH, KEGG or MetaCyc, so a group may be only a fragment of its pathway.

reaction | equation | compartment | EC | gene rule | PMID
rxn07622_c: rxn07622 | H2O + Dihydrophloroglucinol ⇌ H+ + 3-Hydroxy-5-oxohexanoate | cytosol | 3.7.1.- | 645463.3.peg.3444 | -
rxn03721_c: rxn03721 | H2O + DNTP ⇌ H+ + PNP + DETP | cytosol | 3.1.8.1 | 645463.3.peg.2903 | -
rxn03837_c: rxn03837 | H2O + Paraoxon ⇌ H+ + PNP + Diethylphosphoric acid | cytosol | 3.1.8.1 | 645463.3.peg.2903 | -